Alternate Carbon and Nitrogen source, Hydroxy proline metabolism in an organism or community that the file does not name
Subsystem of 251226_iABA974_updated_ETC (AzizBenA/iABA974_SoF1_GEM), a genome-scale metabolic model of an organism or community that the file does not name. It holds 3 reactions.
The model file names no subsystems; reactions are grouped by the subsystem or pathway that their identifiers have in BiGG, VMH, KEGG or MetaCyc, so a group may be only a fragment of its pathway.

- Trans 4 Hydroxy L proline <-> Cis 4 Hydroxy D proline in the cytosol. 4 hydroxyproline epimerase, no gene assigned.
- Cis 4 Hydroxy D proline + 2 Ferricytochrome c C42H52FeN8O6S2 -> 1 pyrroline 4 hydroxy 2 carboxylate + 2 Ferrocytochrome c C42H53FeN8O6S2 + H+ in the cytosol. Cis 4 hydroxy D proline oxidase, no gene assigned.
- 1 pyrroline 4 hydroxy 2 carboxylate + H2O + H+ -> 2 5 Dioxopentanoate + Ammonium in the cytosol. 1 Pyrroline 4 hydroxy 2 carboxylate aminohydrolase  decyclizing, no gene assigned.